A KEGG organism pathway
Organism: Histophilus somni 129PT (Prokaryotes > Bacteria > other Gammaproteobacteria > Histophilus)
Projected from a reference pathway through KEGG orthologs, so not all of it need apply to this organism.

## Reactions
  1D-myo-Inositol 3-phosphate => myo-Inositol. 1D-myo-Inositol 3-phosphate + H2O <=> myo-Inositol + Orthophosphate (R01187, EC 3.1.3.25). Catalysed by myo-inositol-1(or 4)-monophosphatase: suhB (HS_0278).
  1-Phosphatidyl-D-myo-inositol => Inositol 1-phosphate. 1-Phosphatidyl-D-myo-inositol + H2O <=> Inositol 1-phosphate + 1,2-Diacyl-sn-glycerol (R03332, EC 4.6.1.13). Catalysed by 1-phosphatidylinositol phosphodiesterase: HS_1585.
  Inositol 1-phosphate => myo-Inositol. Inositol 1-phosphate + H2O <=> myo-Inositol + Orthophosphate (R01185, EC 3.1.3.25). Catalysed by myo-inositol-1(or 4)-monophosphatase: suhB.
  myo-Inositol <=> 2,4,6/3,5-Pentahydroxycyclohexanone. myo-Inositol + NAD+ <=> 2,4,6/3,5-Pentahydroxycyclohexanone + NADH + H+ (R01183, EC 1.1.1.18). Catalysed by myo-inositol 2-dehydrogenase / D-chiro-inositol 1-dehydrogenase: iolG (HS_1576).
  2,4,6/3,5-Pentahydroxycyclohexanone <=> 3D-3,5/4-Trihydroxycyclohexane-1,2-dione. 2,4,6/3,5-Pentahydroxycyclohexanone <=> 3D-3,5/4-Trihydroxycyclohexane-1,2-dione + H2O (R02782, EC 4.2.1.44). Catalysed by inosose dehydratase: iolE (HS_1577).
  3D-3,5/4-Trihydroxycyclohexane-1,2-dione => 5-Deoxy-D-glucuronate. 3D-3,5/4-Trihydroxycyclohexane-1,2-dione + H2O <=> 5-Deoxy-D-glucuronate (R08603, EC 3.7.1.22). Catalysed by 3D-(3,5/4)-trihydroxycyclohexane-1,2-dione acylhydrolase (decyclizing): iolD (HS_1578).
  5-Deoxy-D-glucuronate <=> 2-Deoxy-5-keto-D-gluconic acid (R08503, EC 5.3.1.30). Catalysed by 5-deoxy-glucuronate isomerase: HS_1587.
  2-Deoxy-5-keto-D-gluconic acid => 2-Deoxy-5-keto-D-gluconic acid 6-phosphate. 2-Deoxy-5-keto-D-gluconic acid + ATP <=> 2-Deoxy-5-keto-D-gluconic acid 6-phosphate + ADP (R05661, EC 2.7.1.92). Catalysed by 5-dehydro-2-deoxygluconokinase: iolC (HS_0303).
  3-Oxopropanoate => Acetyl-CoA. 3-Oxopropanoate + CoA + NAD+ <=> Acetyl-CoA + CO2 + NADH + H+ (R00705, EC 1.2.1.18, 1.2.1.27). Catalysed by malonate-semialdehyde dehydrogenase (acetylating) / methylmalonate-semialdehyde dehydrogenase: HS_1584.
  3-Oxopropanoate => Acetyl-CoA. 3-Oxopropanoate + CoA + NADP+ <=> Acetyl-CoA + CO2 + NADPH + H+ (R00706, EC 1.2.1.18). Catalysed by malonate-semialdehyde dehydrogenase (acetylating) / methylmalonate-semialdehyde dehydrogenase: HS_1584.
  Glycerone phosphate => D-Glyceraldehyde 3-phosphate. D-Glyceraldehyde 3-phosphate <=> Glycerone phosphate (R01015, EC 5.3.1.1). Catalysed by triosephosphate isomerase (TIM): tpiA (HS_1591).
  myo-Inositol 4-phosphate => myo-Inositol. myo-Inositol 4-phosphate + H2O <=> myo-Inositol + Orthophosphate (R01186, EC 3.1.3.25). Catalysed by myo-inositol-1(or 4)-monophosphatase: suhB.
  1D-chiro-Inositol <=> 1-Keto-D-chiro-inositol. 1D-chiro-Inositol + NAD+ <=> 1-Keto-D-chiro-inositol + NADH + H+ (R09951, EC 1.1.1.369). Catalysed by myo-inositol 2-dehydrogenase / D-chiro-inositol 1-dehydrogenase: iolG.

The pathway described above: Inositol phosphate metabolism - Histophilus somni 129PT
KEGG pathway hso00562
Class: Metabolism > Carbohydrate metabolism
